Pathway: Glycine, serine and threonine metabolism - Francisella tularensis subsp. holarctica FSC200
KEGG pathway fti00260
Organism: Francisella tularensis subsp. holarctica FSC200 (Prokaryotes > Bacteria > other Gammaproteobacteria > Francisella)
Projected from a reference pathway through KEGG orthologs, so not all of it need apply to this organism.
Class: Metabolism > Amino acid metabolism

## Glycine cleavage system (module M00621, complete in this genome)
1. Glycine + Lipoylprotein <=> [Protein]-S8-aminomethyldihydrolipoyllysine + CO2 (R03425, EC 1.4.4.2). Catalysed by glycine cleavage system P protein (glycine dehydrogenase) subunit 1: gcvP1 (FTS_0481); glycine cleavage system P protein (glycine dehydrogenase) subunit 2: gcvP2 (FTS_0482).
2. [Protein]-S8-aminomethyldihydrolipoyllysine + Tetrahydrofolate <=> Dihydrolipoylprotein + 5,10-Methylenetetrahydrofolate + Ammonia (R04125, EC 2.1.2.10). Catalysed by glycine cleavage system T protein (aminomethyltransferase): gcvT (FTS_0479).
3. Dihydrolipoylprotein => Lipoylprotein. Dihydrolipoylprotein + NAD+ <=> Lipoylprotein + NADH + H+ (R03815, EC 1.8.1.4). Catalysed by dihydrolipoyl dehydrogenase: lpdA (FTS_0311).
4. From the substrate of step 2: Glycine + Tetrahydrofolate => Ammonia + 5,10-Methylenetetrahydrofolate. Glycine + Tetrahydrofolate + NAD+ <=> 5,10-Methylenetetrahydrofolate + Ammonia + CO2 + NADH + H+ (R01221, EC 1.4.1.27). Catalysed by glycine cleavage system P protein (glycine dehydrogenase) subunit 1: gcvP1; glycine cleavage system P protein (glycine dehydrogenase) subunit 2: gcvP2; dihydrolipoyl dehydrogenase: lpdA; glycine cleavage system T protein (aminomethyltransferase): gcvT; glycine cleavage system H protein: gcvH (FTS_0480), gcvH1 (FTS_1378).

## Serine biosynthesis, glycerate-3P => serine (module M00020, partly present)
1. 3-Phospho-D-glycerate <=> 3-Phosphonooxypyruvate. 3-Phospho-D-glycerate + NAD+ <=> 3-Phosphonooxypyruvate + NADH + H+ (R01513, EC 1.1.1.95). Catalysed by D-3-phosphoglycerate dehydrogenase / 2-oxoglutarate reductase: serA (FTS_0714).
2. 3-Phosphonooxypyruvate <=> O-Phospho-L-serine. O-Phospho-L-serine + 2-Oxoglutarate <=> 3-Phosphonooxypyruvate + L-Glutamate (R04173, EC 2.6.1.52). Catalysed by phosphoserine aminotransferase: serC (FTS_0993).
3. O-Phospho-L-serine => L-Serine. Reaction R00582. No gene is listed for this step.

## Further reactions
- O-Phospho-L-homoserine => L-Threonine. O-Phospho-L-homoserine + H2O <=> L-Threonine + Orthophosphate (R01466, EC 4.2.3.1). Catalysed by threonine synthase: thrC (FTS_0499).
- Glycine <=> L-Serine. 5,10-Methylenetetrahydrofolate + Glycine + H2O <=> Tetrahydrofolate + L-Serine (R00945, EC 2.1.2.1). Catalysed by glycine hydroxymethyltransferase: glyA (FTS_0704).
- L-Serine => Pyruvate. L-Serine <=> Pyruvate + Ammonia (R00220, EC 4.3.1.17). Catalysed by L-serine dehydratase: sdaA (FTS_1301).
- Glycine <=> L-2-Amino-3-oxobutanoic acid. Acetyl-CoA + Glycine <=> CoA + L-2-Amino-3-oxobutanoic acid (R00371, EC 2.3.1.29). Catalysed by glycine C-acetyltransferase: kbl (FTS_1486).
- L-Threonine => L-2-Amino-3-oxobutanoic acid. L-Threonine + NAD+ <=> L-2-Amino-3-oxobutanoic acid + NADH + H+ (R01465, EC 1.1.1.103). Catalysed by threonine 3-dehydrogenase: tdh (FTS_1487).
- L-Serine => Phosphatidylserine. CDP-diacylglycerol + L-Serine <=> CMP + Phosphatidylserine (R01800, EC 2.7.8.8). Catalysed by CDP-diacylglycerol---serine O-phosphatidyltransferase: pssA (FTS_0327).
- L-Serine => L-Tryptophan. L-Serine + Indoleglycerol phosphate <=> L-Tryptophan + D-Glyceraldehyde 3-phosphate + H2O (R02722, EC 4.2.1.20). Catalysed by tryptophan synthase alpha chain: trpA (FTS_0087); tryptophan synthase beta chain: trpB (FTS_0088).
- 2-Phospho-D-glycerate <=> 3-Phospho-D-glycerate (R01518, EC 5.4.2.12). Catalysed by 2,3-bisphosphoglycerate-independent phosphoglycerate mutase: gpmI (FTS_1457).

## Modules complete in this genome
- Glycine cleavage system (M00621)
